Biosynthesis of nucleotide sugars - Arcanobacterium wilhelmae
KEGG pathway awl01250
Organism: Arcanobacterium wilhelmae (Prokaryotes > Bacteria > Actinomycetota > Arcanobacterium)
Genes are placed on KEGG's reference pathway by orthology. The organism may not use every step.
Class: Pathway map

UDP-MurNAc biosynthesis, Fru-6P => UDP-MurNAc (module M00995, complete in this genome):
(1) D-Fructose 6-phosphate => D-Glucosamine 6-phosphate. L-Glutamine + D-Fructose 6-phosphate <=> L-Glutamate + D-Glucosamine 6-phosphate (R00768, EC 2.6.1.16). Catalysed by glutamine---fructose-6-phosphate transaminase (isomerizing): glmS (P8A24_02550).
(2) D-Glucosamine 6-phosphate => alpha-D-Glucosamine 1-phosphate. alpha-D-Glucosamine 1-phosphate <=> D-Glucosamine 6-phosphate (R02060, EC 5.4.2.10). Catalysed by phosphoglucosamine mutase: glmM (P8A24_02540).
(3) alpha-D-Glucosamine 1-phosphate => N-Acetyl-alpha-D-glucosamine 1-phosphate. Acetyl-CoA + alpha-D-Glucosamine 1-phosphate <=> CoA + N-Acetyl-alpha-D-glucosamine 1-phosphate (R05332, EC 2.3.1.157). Catalysed by bifunctional UDP-N-acetylglucosamine pyrophosphorylase / glucosamine-1-phosphate N-acetyltransferase: P8A24_01525.
(4) N-Acetyl-alpha-D-glucosamine 1-phosphate => UDP-N-acetyl-alpha-D-glucosamine. UTP + N-Acetyl-alpha-D-glucosamine 1-phosphate <=> Diphosphate + UDP-N-acetyl-alpha-D-glucosamine (R00416, EC 2.7.7.23). Catalysed by bifunctional UDP-N-acetylglucosamine pyrophosphorylase / glucosamine-1-phosphate N-acetyltransferase: P8A24_01525.
(5) UDP-N-acetyl-alpha-D-glucosamine => UDP-N-acetyl-3-(1-carboxyvinyl)-D-glucosamine. Phosphoenolpyruvate + UDP-N-acetyl-alpha-D-glucosamine <=> UDP-N-acetyl-3-(1-carboxyvinyl)-D-glucosamine + Orthophosphate (R00660, EC 2.5.1.7). Catalysed by UDP-N-acetylglucosamine 1-carboxyvinyltransferase: murA (P8A24_03535).
(6) UDP-N-acetyl-3-(1-carboxyvinyl)-D-glucosamine => UDP-N-acetylmuramate. UDP-N-acetylmuramate + NAD+ <=> UDP-N-acetyl-3-(1-carboxyvinyl)-D-glucosamine + NADH + H+ (R03191, EC 1.3.1.98). Catalysed by UDP-N-acetylmuramate dehydrogenase: P8A24_02275. Alternatively: UDP-N-acetylmuramate + NADP+ <=> UDP-N-acetyl-3-(1-carboxyvinyl)-D-glucosamine + NADPH + H+ (R03192, EC 1.3.1.98). Catalysed by UDP-N-acetylmuramate dehydrogenase: P8A24_02275.

UDP-Glc biosynthesis, Glc => UDP-Glc (module M00549, complete in this genome):
(1) alpha-D-Glucose => alpha-D-Glucose 6-phosphate. ATP + alpha-D-Glucose <=> ADP + alpha-D-Glucose 6-phosphate (R01786, EC 2.7.1.2). Catalysed by glucokinase: P8A24_07940, P8A24_08160. Alternatively: Polyphosphate + alpha-D-Glucose <=> Polyphosphate + alpha-D-Glucose 6-phosphate (R02189, EC 2.7.1.63). Catalysed by polyphosphate glucokinase: P8A24_02520, P8A24_05365.
(2) alpha-D-Glucose 6-phosphate => D-Glucose 1-phosphate. D-Glucose 1-phosphate <=> alpha-D-Glucose 6-phosphate (R00959, EC 5.4.2.2). Catalysed by phosphoglucomutase: pgm (P8A24_00745).
(3) D-Glucose 1-phosphate => UDP-glucose. UTP + D-Glucose 1-phosphate <=> Diphosphate + UDP-glucose (R00289, EC 2.7.7.9). Catalysed by UTP--glucose-1-phosphate uridylyltransferase: P8A24_08600.

GDP-Man biosynthesis, Fru-6P => GDP-Man (module M01000, complete in this genome):
(1) D-Fructose 6-phosphate <=> D-Mannose 6-phosphate. D-Mannose 6-phosphate <=> D-Fructose 6-phosphate (R00772, EC 5.3.1.8). Catalysed by mannose-6-phosphate isomerase: manA (P8A24_01250).
(2) D-Mannose 6-phosphate <=> D-Mannose 1-phosphate (R01818, EC 5.4.2.8). Catalysed by phosphomannomutase: P8A24_02820.
(3) D-Mannose 1-phosphate => GDP-mannose. GTP + D-Mannose 1-phosphate <=> Diphosphate + GDP-mannose (R00885, EC 2.7.7.13). Catalysed by mannose-1-phosphate guanylyltransferase: P8A24_02775.

UDP-ManNAcA biosynthesis, UDP-GlcNAc => UDP-ManNAcA (module M01014, complete in this genome):
(1) UDP-N-acetyl-alpha-D-glucosamine <=> UDP-N-acetyl-D-mannosamine (R00420, EC 5.1.3.14). Catalysed by UDP-N-acetylglucosamine 2-epimerase (non-hydrolysing): wecB (P8A24_04005).
(2) UDP-N-acetyl-D-mannosamine => UDP-N-acetyl-D-mannosaminouronate. UDP-N-acetyl-D-mannosamine + 2 NAD+ + H2O <=> UDP-N-acetyl-D-mannosaminouronate + 2 NADH + 2 H+ (R03317, EC 1.1.1.336). Catalysed by UDP-N-acetyl-D-mannosaminuronic acid dehydrogenase: wecC (P8A24_04010).

Further reactions:
- UDP-glucose <=> UDP-alpha-D-galactose (R00291, EC 5.1.3.2). Catalysed by UDP-glucose 4-epimerase: galE (P8A24_04065).
- D-Glucose 1-phosphate => ADP-glucose. ATP + D-Glucose 1-phosphate <=> Diphosphate + ADP-glucose (R00948, EC 2.7.7.27). Catalysed by glucose-1-phosphate adenylyltransferase: glgC (P8A24_04340).
- alpha-D-Glucose 6-phosphate <=> D-Fructose 6-phosphate (R13199, EC 5.3.1.9). Catalysed by glucose-6-phosphate isomerase: pgi (P8A24_02700).
- D-Fructose => D-Fructose 6-phosphate. ATP + D-Fructose <=> ADP + D-Fructose 6-phosphate (R00760, EC 2.7.1.4). Catalysed by fructokinase: P8A24_01730, P8A24_06645.

Modules complete in this genome:
- UDP-Glc biosynthesis, Glc => UDP-Glc (M00549)
- UDP-GlcNAc biosynthesis, prokaryotes, Fru-6P => UDP-GlcNAc (M00909)
- UDP-MurNAc biosynthesis, Fru-6P => UDP-MurNAc (M00995)
- UDP-ManNAcA biosynthesis, UDP-GlcNAc => UDP-ManNAcA (M01014)
- GDP-Man biosynthesis, Fru-6P => GDP-Man (M01000)
